B_clarus (behzadk/ParaGEM): Butanoate metabolism
Organism: an organism or community that the file does not name
3 reactions and 3 genes.
The model file names no subsystems; reactions are grouped by the subsystem or pathway that their identifiers have in BiGG, VMH, KEGG or MetaCyc, so a group may be only a fragment of its pathway.

reaction | equation | compartment | EC | gene rule | PMID
BUTKr: Butyrate kinase | ATP + Butyrate (n-C4:0) -> ADP + Butanoyl phosphate | cytosol | 2.7.2.7 | EGF51097_1 | -
PBUTT: Phosphate butyryltransferase | Butanoyl-CoA + Phosphate <-> CoA + Butanoyl phosphate | cytosol | 2.3.1.19 | EGF51096_1 | -
HCO3E: HCO3 equilibration reaction | CO2 + H2O <-> H+ + Bicarbonate | cytosol | 4.2.1.1 | EGF49441_1 (can also be spontaneous) | -

Genes: EGF51097_1, EGF49441_1, EGF51096_1